Monobactam biosynthesis - Nitratidesulfovibrio vulgaris RCH1
KEGG pathway dvg00261
Organism: Nitratidesulfovibrio vulgaris RCH1 (Prokaryotes > Bacteria > Thermodesulfobacteriota > Nitratidesulfovibrio)
Derived from the reference map by orthology, which does not show that the pathway is active here.
Class: Metabolism > Biosynthesis of other secondary metabolites

[Reactions]
- L-Aspartate => 4-Phospho-L-aspartate. ATP + L-Aspartate <=> ADP + 4-Phospho-L-aspartate (R00480, EC 2.7.2.4). Catalysed by aspartate kinase: Deval_1394.
- Sulfate => Adenylyl sulfate. ATP + Sulfate <=> Diphosphate + Adenylyl sulfate (R00529, EC 2.7.7.4). Catalysed by sulfate adenylyltransferase: Deval_1193.
- Pyruvate + L-Aspartate 4-semialdehyde => (2S,4S)-4-Hydroxy-2,3,4,5-tetrahydrodipicolinate. L-Aspartate 4-semialdehyde + Pyruvate <=> (2S,4S)-4-Hydroxy-2,3,4,5-tetrahydrodipicolinate + H2O (R10147, EC 4.3.3.7). Catalysed by 4-hydroxy-tetrahydrodipicolinate synthase: Deval_1439.
- (2S,4S)-4-Hydroxy-2,3,4,5-tetrahydrodipicolinate => 2,3,4,5-Tetrahydrodipicolinate. 2,3,4,5-Tetrahydrodipicolinate + NAD+ + H2O <=> (2S,4S)-4-Hydroxy-2,3,4,5-tetrahydrodipicolinate + NADH + H+ (R04198, EC 1.17.1.8). Catalysed by 4-hydroxy-tetrahydrodipicolinate reductase: Deval_1684.
- (2S,4S)-4-Hydroxy-2,3,4,5-tetrahydrodipicolinate => 2,3,4,5-Tetrahydrodipicolinate. 2,3,4,5-Tetrahydrodipicolinate + NADP+ + H2O <=> (2S,4S)-4-Hydroxy-2,3,4,5-tetrahydrodipicolinate + NADPH + H+ (R04199, EC 1.17.1.8). Catalysed by 4-hydroxy-tetrahydrodipicolinate reductase: Deval_1684.
- (S)-4-Hydroxymandelate => 4-Hydroxyphenylglyoxylate. (S)-4-Hydroxymandelate + Oxygen <=> 4-Hydroxyphenylglyoxylate + Hydrogen peroxide (R06633, EC 1.1.3.46). Catalysed by 4-hydroxymandelate oxidase: Deval_2571.

[Other genes on the map]
- Deval_2816: aspartate-semialdehyde dehydrogenase [K00133; EC 1.2.1.11]
